Peptidoglycan biosynthesis in Helicobacter pylori
Subsystem of 210.8698 (emmamglass/Bacterial_Pathogens_GENRE_Database), a genome-scale metabolic model of Helicobacter pylori. It holds 7 reactions and 12 genes.
The model file names no subsystems; reactions are grouped by the subsystem or pathway that their identifiers have in BiGG, VMH, KEGG or MetaCyc, so a group may be only a fragment of its pathway.
Gene identifiers with a prefix, such as hcm:HCD_02085, appear to be sequence matches in KEGG and can belong to other species.

1. Undecaprenyl-diphosphate phosphohydrolase (rxn03901_c), EC 3.6.1.27
   Bactoprenyl diphosphate + H2O -> Undecaprenylphosphate + Phosphate + 2 H+  (cytosol)
   Genes: hcm:HCD_02085 or hex:HPF57_0871

2. Udpmurac(Oyl-L-Ala-D-Gamma-Glu-L-Lys-D-Ala-D-Ala):Undecaprenyl-Phosphate Phospho-N-Acetylmuramoyl-Pentapeptide-Transferase (rxn03903_c), EC 2.7.8.13
   UDPMurAc(oyl-L-Ala-D-gamma-Glu-L-Lys-D-Ala-D-Ala) + Undecaprenylphosphate <-> MurAc(oyl-L-Ala-D-gamma-Glu-L-Lys-D-Ala-D-Ala)-diphospho- undecaprenol + UMP  (cytosol)
   Genes: heb:U063_0801

3. Udp-N-Acetylmuramoyl-L-Alanyl-Gamma-D-Glutamyl-Meso-2,6-Diaminopimeloyl-D-Alanyl-D-Alanine:Undecaprenyl-Phosphate Phospho-N-Acetylmuramoyl-Pentapeptide-Transferase (rxn03904_c), EC 2.7.8.13
   Undecaprenylphosphate + UDP-N-acetylmuramoyl-L-alanyl-D-glutamyl-6-carboxy-L-lysyl-D-alanyl- D-alanine <-> UMP + Undecaprenyl-diphospho-N-acetylmuramoyl-L-alanyl-D-glutamyl-meso-2-6-diaminopimeloyl-D-alanyl-D-alanine  (cytosol)
   Genes: heb:U063_0801

4. Udp-N-Acetyl-D-Glucosamine:Undecaprenyl-Diphospho-N-Acetylmuramoyl-L-Alanyl-Gamma-D-Glutamyl-Meso-2,6-Diaminopimeloyl-D-Alanyl-D-Alanine 4-Beta-N-Acetylglucosaminlytransferase (rxn03408_c), EC 2.4.1.227
   Undecaprenyl-diphospho-N-acetylmuramoyl-L-alanyl-D-glutamyl-meso-2-6-diaminopimeloyl-D-alanyl-D-alanine + UDP-N-acetylglucosamine <-> Undecaprenyl-diphospho-N-acetylmuramoyl--N-acetylglucosamine-L-ala-D-glu-meso-2-6-diaminopimeloyl-D-ala-D-ala + UDP  (cytosol)
   Genes: hpy:HP1155 or lxy:O159_16300

5. Udp-N-Acetyl-D-Glucosamine:N-Acetyl-Alpha-D-Muramyl(Oyl-L-Ala-Gamma-D-Glu-L-Lys-D-Ala-D-Ala)-Diphosphoundecaprenol 4-Beta-N-Acetylglucosaminlytransferase (rxn03933_c), EC 2.4.1.227
   MurAc(oyl-L-Ala-D-gamma-Glu-L-Lys-D-Ala-D-Ala)-diphospho- undecaprenol + UDP-N-acetylglucosamine <-> Undecaprenyl-diphospho-N-acetylmuramoyl-(N-acetylglucosamine)-L-alanyl-gamma-D-glutamyl-L-lysyl-D-alanyl-D-alanine + UDP  (cytosol)
   Genes: hpy:HP1155 or lxy:O159_16300

6. Udp-N-Acetylmuramoyl-L-Alanyl-D-Glutamyl-L-Lysine:Alanyl-D-Alanine Ligase (Adp-Forming) (rxn03140_c), EC 6.3.2.10
   UDP-N-acetylmuramoyl-L-alanyl-D-glutamyl-L-lysine + ATP + Ala-Ala <-> UDP-N-acetylmuramoyl-L-alanyl-D-glutamyl-L-lysyl-D-alanyl-D-alanine + ADP + Phosphate + H+  (cytosol)
   Genes: slac:SKTS_14590 or hmo:HM1_1592 or hpp:HPP12_0749

7. [Poly-N-Acetyl-D-Glucosaminyl-(1->4)-(N-Acetyl-D-Muramoylpentapeptide)]-Diphosphoundecaprenol:[N-Acetyl-D-Glucosaminyl-(1->4)-N-Acetyl-D-Muramoylpentapeptide]-Diphosphoundecaprenol Polysaccharidetransferase (rxn06718_c), EC 2.4.1.129
   Bactoprenyl diphosphate -> Undecaprenyl-diphospho-N-acetylmuramoyl--N-acetylglucosamine-L-ala-D-glu-meso-2-6-diaminopimeloyl-D-ala-D-ala  (cytosol)
   Genes: nmv:NITMOv2_4097 or pft:JBW_02086 or cpy:Cphy_1337 or toc:Toce_0254